# Triacylglycerol metabolism TG(14:0/16:0/22:0) (PW007806)

Organism: Saccharomyces cerevisiae S288C
Source: YMDB

## Metabolites
Coenzyme A; CDP; Palmitic acid; Glycerol 3-phosphate; Cytidine triphosphate; Glycerol; cerotic acid; hydron; water; phosphate; PA(16:0/16:1(9Z)); DG(14:0/22:0/0:0); LPA(14:0/0:0); MG(16:0/0:0/0:0); PA(14:0/16:0); TG(14:0/16:0/22:0)